Histidine metabolism in Taylorella asinigenitalis MCE3
Subsystem of KBase model GCF_000226625.1, a genome-scale metabolic model of Taylorella asinigenitalis MCE3. It holds 5 reactions and 3 genes.
The model file names no subsystems; reactions are grouped by the subsystem or pathway that their identifiers have in BiGG, VMH, KEGG or MetaCyc, so a group may be only a fragment of its pathway.

1. L-histidine ammonia-lyase (urocanate-forming), EC 4.3.1.3
   L-Histidine <-> NH3 + Urocanate  (cytosol)
   Genes: TASI_RS05480

2. N-(5'-Phospho-D-ribosylformimino)-5-amino-1- (5''-phospho-D-ribosyl)-4-imidazolecarboxamide ketol-isomerase, EC 5.3.1.16
   H+ + phosphoribosylformiminoaicar-phosphate <-> phosphoribulosylformimino-AICAR-phosphate  (cytosol)
   Genes: TASI_RS07080

3. N-Formimino-L-glutamate formiminohydrolase, EC 3.5.3.8
   L-Glutamate + Formamide -> H2O + N-Formimino-L-glutamate  (cytosol)
   Genes: TASI_RS07255

4. 4-imidazolone-5-propanoate amidohydrolase, EC 3.5.2.7
   N-Formimino-L-glutamate -> H2O + H+ + 4-Imidazolone-5-propanoate  (cytosol)

5. 4,5-Dihydro-4-oxo-5-imidazolepropanoate hydro-lyase, EC 4.2.1.49
   H+ + 4-Imidazolone-5-propanoate -> H2O + Urocanate  (cytosol)

Genes: TASI_RS05480, TASI_RS07080, TASI_RS07255